A KEGG organism pathway
Organism: Synechocystis sp. PCC 6803 PCC-N (Prokaryotes > Bacteria > Cyanobacteriota > Synechocystis)
Genes are placed on KEGG's reference pathway by orthology. The organism may not use every step.

Reaction sequence 1:
1. Pyruvate => (S)-2-Acetolactate. (S)-2-Acetolactate + CO2 <=> 2 Pyruvate (R00226, EC 2.2.1.6). Catalysed by acetolactate synthase I/II/III large subunit: ilvG (SYNPCCN_1400), ilvB (SYNPCCN_1407); acetolactate synthase I/III small subunit: ilvN (SYNPCCN_2310).
2. (S)-2-Acetolactate <=> 3-Hydroxy-3-methyl-2-oxobutanoic acid (R05071, EC 1.1.1.86). Catalysed by ketol-acid reductoisomerase: ilvC (SYNPCCN_2960).
3. 3-Hydroxy-3-methyl-2-oxobutanoic acid <=> (R)-2,3-Dihydroxy-3-methylbutanoate. (R)-2,3-Dihydroxy-3-methylbutanoate + NADP+ <=> 3-Hydroxy-3-methyl-2-oxobutanoic acid + NADPH + H+ (R04440, EC 1.1.1.86). Catalysed by ketol-acid reductoisomerase: ilvC.
- Alternative to steps 2-3: (S)-2-Acetolactate => (R)-2,3-Dihydroxy-3-methylbutanoate. (R)-2,3-Dihydroxy-3-methylbutanoate + NADP+ <=> (S)-2-Acetolactate + NADPH + H+ (R04439, EC 1.1.1.86). Catalysed by ketol-acid reductoisomerase: ilvC.
4. (R)-2,3-Dihydroxy-3-methylbutanoate => 3-Methyl-2-oxobutanoic acid. (R)-2,3-Dihydroxy-3-methylbutanoate <=> 3-Methyl-2-oxobutanoic acid + H2O (R04441, EC 4.2.1.9). Catalysed by dihydroxy-acid dehydratase: ilvD (SYNPCCN_3099).
5. 3-Methyl-2-oxobutanoic acid => L-Valine. L-Valine + 2-Oxoglutarate <=> 3-Methyl-2-oxobutanoic acid + L-Glutamate (R01214, EC 2.6.1.42). Catalysed by branched-chain amino acid aminotransferase: ilvE (SYNPCCN_2827).
6. New starting compound: 2-Oxobutanoate => (S)-2-Aceto-2-hydroxybutanoate. Pyruvate + 2-Oxobutanoate <=> (S)-2-Aceto-2-hydroxybutanoate + CO2 (R08648, EC 2.2.1.6). Catalysed by acetolactate synthase I/II/III large subunit: ilvG, ilvB; acetolactate synthase I/III small subunit: ilvN.
7. (S)-2-Aceto-2-hydroxybutanoate <=> (R)-3-Hydroxy-3-methyl-2-oxopentanoate (R05069, EC 1.1.1.86). Catalysed by ketol-acid reductoisomerase: ilvC.
8. (R)-3-Hydroxy-3-methyl-2-oxopentanoate <=> (R)-2,3-Dihydroxy-3-methylpentanoate. (R)-2,3-Dihydroxy-3-methylpentanoate + NADP+ <=> (R)-3-Hydroxy-3-methyl-2-oxopentanoate + NADPH + H+ (R05068, EC 1.1.1.86). Catalysed by ketol-acid reductoisomerase: ilvC.
9. (R)-2,3-Dihydroxy-3-methylpentanoate => (S)-3-Methyl-2-oxopentanoic acid. (R)-2,3-Dihydroxy-3-methylpentanoate <=> (S)-3-Methyl-2-oxopentanoic acid + H2O (R05070, EC 4.2.1.9). Catalysed by dihydroxy-acid dehydratase: ilvD.
10. (S)-3-Methyl-2-oxopentanoic acid => L-Isoleucine. L-Isoleucine + 2-Oxoglutarate <=> (S)-3-Methyl-2-oxopentanoic acid + L-Glutamate (R02199, EC 2.6.1.42). Catalysed by branched-chain amino acid aminotransferase: ilvE.

Reaction sequence 2:
1. 3-Methyl-2-oxobutanoic acid + Acetyl-CoA => alpha-Isopropylmalate. alpha-Isopropylmalate + CoA <=> Acetyl-CoA + 3-Methyl-2-oxobutanoic acid + H2O (R01213, EC 2.3.3.13). Catalysed by 2-isopropylmalate synthase: leuA (SYNPCCN_2114), leuA (SYNPCCN_1787).
2. alpha-Isopropylmalate <=> (2R,3S)-3-Isopropylmalate. alpha-Isopropylmalate <=> 2-Isopropylmaleate + H2O (R03968, EC 4.2.1.33). Catalysed by 3-isopropylmalate/(R)-2-methylmalate dehydratase large subunit: leuC (SYNPCCN_3030); 3-isopropylmalate/(R)-2-methylmalate dehydratase small subunit: leuD (SYNPCCN_1722). Then: (2R,3S)-3-Isopropylmalate <=> 2-Isopropylmaleate + H2O (R04001, EC 4.2.1.33). Catalysed by 3-isopropylmalate/(R)-2-methylmalate dehydratase large subunit: leuC; 3-isopropylmalate/(R)-2-methylmalate dehydratase small subunit: leuD.
3. (2R,3S)-3-Isopropylmalate => 4-Methyl-2-oxopentanoate. (2R,3S)-3-Isopropylmalate + NAD+ <=> (2S)-2-Isopropyl-3-oxosuccinate + NADH + H+ (R04426, EC 1.1.1.85). Catalysed by 3-isopropylmalate dehydrogenase: leuB (SYNPCCN_1451). Then: 4-Methyl-2-oxopentanoate + CO2 <=> (2S)-2-Isopropyl-3-oxosuccinate (R01652). Non-enzymatic.

Reaction sequence 3 (genes listed for only part of it):
1. Pyruvate => (R)-2-Methylmalate. Reaction R07399. No gene is listed for this step.
2. (R)-2-Methylmalate => 2-Methylmaleate. (R)-2-Methylmalate <=> 2-Methylmaleate + H2O (R03896, EC 4.2.1.35). Catalysed by 3-isopropylmalate/(R)-2-methylmalate dehydratase large subunit: leuC; 3-isopropylmalate/(R)-2-methylmalate dehydratase small subunit: leuD.
3. 2-Methylmaleate => D-erythro-3-Methylmalate. 2-Methylmaleate + H2O <=> D-erythro-3-Methylmalate (R03898, EC 4.2.1.35). Catalysed by 3-isopropylmalate/(R)-2-methylmalate dehydratase large subunit: leuC; 3-isopropylmalate/(R)-2-methylmalate dehydratase small subunit: leuD.
4. D-erythro-3-Methylmalate => 2-Oxobutanoate. 2-Oxobutanoate + CO2 + NADH + H+ <=> D-erythro-3-Methylmalate + NAD+ (R00994, EC 1.1.1.85). Catalysed by 3-isopropylmalate dehydrogenase: leuB.

Further reactions:
- L-Threonine => 2-Oxobutanoate. L-Threonine <=> 2-Oxobutanoate + Ammonia (R00996, EC 4.3.1.19). Catalysed by threonine dehydratase: ilvA (SYNPCCN_0831).
- L-Leucine <=> 4-Methyl-2-oxopentanoate. L-Leucine + 2-Oxoglutarate <=> 4-Methyl-2-oxopentanoate + L-Glutamate (R01090, EC 2.6.1.42). Catalysed by branched-chain amino acid aminotransferase: ilvE.

This pathway is Valine, leucine and isoleucine biosynthesis - Synechocystis sp. PCC 6803 PCC-N.
KEGG pathway sys00290
Class: Metabolism > Amino acid metabolism

Modules complete in this genome:
- Valine/isoleucine biosynthesis, pyruvate => valine / 2-oxobutanoate => isoleucine (M00019)
- Isoleucine biosynthesis, threonine => 2-oxobutanoate => isoleucine (M00570)
- Leucine biosynthesis, 2-oxoisovalerate => 2-oxoisocaproate (M00432)
